Pathway: Lysine degradation - Azospirillum sp. B510
KEGG pathway azl00310
Organism: Azospirillum sp. B510 (Prokaryotes > Bacteria > Alphaproteobacteria > Azospirillum)
The steps and any description are KEGG's general ones. This genome's genes are matched to them by orthology.
Only part of this genome's gene assignments is listed here.
Class: Metabolism > Amino acid metabolism

Reactions:
- 5-Aminopentanoate <=> 5-Oxopentanoate. 5-Aminopentanoate + 2-Oxoglutarate <=> 5-Oxopentanoate + L-Glutamate (R02274, EC 2.6.1.48). Catalysed by 4-aminobutyrate aminotransferase / (S)-3-amino-2-methylpropionate transaminase / 5-aminovalerate transaminase: gabT (AZL_c00280).
- 5-Oxopentanoate <=> Glutarate. 5-Oxopentanoate + NAD+ + H2O <=> Glutarate + NADH + H+ (R02401, EC 1.2.1.20). Catalysed by succinate-semialdehyde dehydrogenase / glutarate-semialdehyde dehydrogenase: gabD (AZL_c00270), gabD (AZL_c03220).
- Glutaryl-CoA => Crotonoyl-CoA. Glutaryl-CoA + Electron-transferring flavoprotein <=> Crotonoyl-CoA + Reduced electron-transferring flavoprotein + CO2 (R02488, EC 1.3.8.6). Catalysed by glutaryl-CoA dehydrogenase: gcdH (AZL_d04160).
- Crotonoyl-CoA => (S)-3-Hydroxybutanoyl-CoA. (S)-3-Hydroxybutanoyl-CoA <=> Crotonoyl-CoA + H2O (R03026, EC 4.2.1.17). Catalysed by enoyl-CoA hydratase: paaG (AZL_026710); 3-hydroxyacyl-CoA dehydrogenase / enoyl-CoA hydratase / 3-hydroxybutyryl-CoA epimerase / enoyl-CoA isomerase: fadB (AZL_a11100).
- (S)-3-Hydroxybutanoyl-CoA <=> Acetoacetyl-CoA. (S)-3-Hydroxybutanoyl-CoA + NAD+ <=> Acetoacetyl-CoA + NADH + H+ (R01975, EC 1.1.1.35). Catalysed by 3-hydroxyacyl-CoA dehydrogenase / enoyl-CoA hydratase / 3-hydroxybutyryl-CoA epimerase / enoyl-CoA isomerase: fadB.
- Acetoacetyl-CoA => Acetyl-CoA. 2 Acetyl-CoA <=> CoA + Acetoacetyl-CoA (R00238, EC 2.3.1.16, 2.3.1.9). Catalysed by acetyl-CoA C-acetyltransferase: atoB (AZL_023130), atoB (AZL_a02240), atoB (AZL_a10870), atoB (AZL_b02030), atoB (AZL_c03390).
- D-Lysine <=> 6-Amino-2-oxohexanoate (R13034). Catalysed by D-lysine oxidase: dadA (AZL_e02410).
- Delta1-Piperideine-2-carboxylate => L-Pipecolate. L-Pipecolate + NADP+ <=> Delta1-Piperideine-2-carboxylate + NADPH + H+ (R02203, EC 1.5.1.1). Catalysed by 1-piperideine-2-carboxylate/1-pyrroline-2-carboxylate reductase [NAD(P)H]: ocd (AZL_d02350).
- L-2-Aminoadipate 6-semialdehyde <=> L-2-Aminoadipate (R13037). Catalysed by L-aminoadipate-semialdehyde dehydrogenase: AZL_c00820.
- 2-Oxoadipate => (R)-2-Hydroxyglutarate. 2-Oxoadipate + Oxygen <=> (R)-2-Hydroxyglutarate + CO2 (R13011, EC 1.13.11.93). Catalysed by 2-oxoadipate dioxygenase/decarboxylase: AZL_a08080.
- [Dihydrolipoyllysine-residue succinyltransferase] S-glutaryldihydrolipoyllysine => Glutaryl-CoA. Glutaryl-CoA + Enzyme N6-(dihydrolipoyl)lysine <=> CoA + [Dihydrolipoyllysine-residue succinyltransferase] S-glutaryldihydrolipoyllysine (R02571, EC 2.3.1.61). Catalysed by 2-oxoglutarate dehydrogenase E2 component (dihydrolipoamide succinyltransferase): sucB (AZL_025790).
- Enzyme N6-(dihydrolipoyl)lysine => Enzyme N6-(lipoyl)lysine. Enzyme N6-(dihydrolipoyl)lysine + NAD+ <=> Enzyme N6-(lipoyl)lysine + NADH + H+ (R07618, EC 1.8.1.4). Catalysed by dihydrolipoyl dehydrogenase: pdhD (AZL_015170), pdhD (AZL_025020).
- L-Lysine <=> (3S)-3,6-Diaminohexanoate (R00461, EC 5.4.3.2). Catalysed by lysine 2,3-aminomutase: kamA (AZL_026200).
- Acetoacetate + Butanoyl-CoA => Acetoacetyl-CoA. Butanoyl-CoA + Acetoacetate <=> Butanoic acid + Acetoacetyl-CoA (R01365, EC 2.8.3.9). Catalysed by acetate CoA/acetoacetate CoA-transferase alpha subunit: atoD (AZL_d00130); acetate CoA/acetoacetate CoA-transferase beta subunit: scoB (AZL_d00140).
- D-Lysine <=> 6-Amino-2-oxohexanoate. D-Lysine + 2-Oxo acid <=> 6-Amino-2-oxohexanoate + D-Amino acid (R02851, EC 2.6.1.21). Catalysed by D-alanine transaminase: dat (AZL_a08320).
- Delta1-Piperideine-2-carboxylate => L-Pipecolate. L-Pipecolate + NAD+ <=> Delta1-Piperideine-2-carboxylate + NADH + H+ (R02201, EC 1.5.1.1). Catalysed by 1-piperideine-2-carboxylate/1-pyrroline-2-carboxylate reductase [NAD(P)H]: ocd.
- 4-Trimethylammoniobutanal => 4-Trimethylammoniobutanoate. 4-Trimethylammoniobutanal + NAD+ + H2O <=> 4-Trimethylammoniobutanoate + NADH + H+ (R03283, EC 1.2.1.3). Catalysed by aldehyde dehydrogenase (NAD+): AZL_b03600, AZL_b06190, AZL_c03200, AZL_d03890, AZL_e04130.
